Photobacterium profundum SS9 (ModelSEED/ProjectNotebooks): Arginine and proline metabolism
Organism: Photobacterium profundum SS9
24 reactions and 26 genes.
The model file names no subsystems; reactions are grouped by the subsystem or pathway that their identifiers have in BiGG, VMH, KEGG or MetaCyc, so a group may be only a fragment of its pathway.

- 2-Oxoglutarate + N-Acetylornithine ⇌ L-Glutamate + 2-Acetamido-5-oxopentanoate in the cytosol. N2-Acetyl-L-ornithine:2-oxoglutarate aminotransferase (EC 2.6.1.11), encoded by peg_2514.
- 2-Oxoglutarate + N2-Succinyl-L-ornithine ⇌ N-Succinyl-L-glutamate 5-semialdehyde + L-Glutamate in the cytosol. N2-succinyl-L-ornithine:2-oxoglutarate 5-aminotransferase (EC 2.6.1.13, 2.6.1.81), encoded by peg_2514.
- ATP + L-Glutamate + H+ ⇌ L-Glutamyl 5-phosphate + ADP in the cytosol. ATP:L-glutamate 5-phosphotransferase (EC 2.7.2.11), encoded by peg_3068.
- NADPH + L-Glutamyl 5-phosphate → Phosphate + NADP + L-Glutamate5-semialdehyde in the cytosol. L-Glutamate-5-semialdehyde:NADP+ 5-oxidoreductase (phosphorylationg) (EC 1.2.1.41), encoded by peg_3069.
- L-Glutamate5-semialdehyde → H2O + 1-Pyrroline-5-carboxylate + H+ in the cytosol. L-glutamate 5-semialdehyde dehydratase (spontaneous), spontaneous (no gene).
- NADP + L-Proline ⇌ NADPH + 1-Pyrroline-5-carboxylate + H+ in the cytosol. L-Proline:NADP+ 5-oxidoreductase (EC 1.5.1.2), encoded by peg_5369.
- NAD + L-Proline ⇌ NADH + 1-Pyrroline-5-carboxylate + H+ in the cytosol. L-Proline:NAD+ 5-oxidoreductase (EC 1.5.1.2), encoded by peg_5369.
- FAD + L-Proline ⇌ 1-Pyrroline-5-carboxylate + FADH2 in the cytosol. Proline dehydrogenase (EC 1.5.99.8), encoded by peg_2131.
- NAD + H2O + L-Glutamate5-semialdehyde ⇌ NADH + L-Glutamate + 2 H+ in the cytosol. L-Glutamate 5-semialdehyde:NAD+ oxidoreductase (EC 1.2.1.88, 1.5.1.12), encoded by peg_2131.
- L-Glutamate + Acetyl-CoA → N-Acetyl-L-glutamate + H+ + CoA in the cytosol. Acetyl-CoA:L-glutamate N-acetyltransferase (EC 2.3.1.1), encoded by peg_2493 or peg_5232.
- ATP + N-Acetyl-L-glutamate + H+ ⇌ n-acetylglutamyl-phosphate + ADP in the cytosol. ATP:N-acetyl-L-glutamate 5-phosphotransferase (EC 2.7.2.8), encoded by peg_2491.
- NADPH + n-acetylglutamyl-phosphate → Phosphate + NADP + 2-Acetamido-5-oxopentanoate in the cytosol. N-Acetyl-L-glutamate-5-semialdehyde:NADP+ 5-oxidoreductase (EC 1.2.1.38), encoded by peg_2490.
- H2O + N-Succinyl-L-glutamate ⇌ Succinate + L-Glutamate in the cytosol. N-succinyl-L-glutamate amidohydrolase (EC 3.5.1.96), encoded by peg_4418.
- NAD + N-Succinyl-L-glutamate 5-semialdehyde + H2O ⇌ NADH + N-Succinyl-L-glutamate + 2 H+ in the cytosol. N-succinyl-L-glutamate 5-semialdehyde:NAD+ oxidoreductase (EC 1.2.1.-, 1.2.1.71), encoded by peg_2516.
- NAD + H2O + 4-Aminobutanal ⇌ NADH + GABA + 2 H+ in the cytosol. 4-aminobutanal:NAD+ 1-oxidoreductase (EC 1.2.1.-, 1.2.1.19, 1.2.1.3), encoded by peg_2350 or peg_322 or peg_1763 or peg_922.
- NADP + H2O + 4-Aminobutanal ⇌ NADPH + GABA + 2 H+ in the cytosol. 4-Aminobutyraldehyde:NAD+ oxidoreductase (EC 1.2.1.3), encoded by peg_2350 or peg_322 or peg_1763 or peg_922.
- H2O + L-Arginine → NH3 + Citrulline in the cytosol. L-Arginine iminohydrolase (EC 3.5.3.6), encoded by peg_2707.
- H2O + Agmatine → NH3 + N-Carbamoylputrescine in the cytosol. Agmatine iminohydrolase (EC 3.5.3.12), encoded by peg_2039 and peg_2040.
- FAD + trans-4-Hydroxy-L-proline ⇌ 3-Hydroxy-L-1-pyrroline-5-carboxylate + FADH2 in the cytosol. trans-4-Hydroxy-L-proline:NAD+ oxidoreductase (EC 1.5.-.-), encoded by peg_2131.
- Ornithine + Carbamoylphosphate → Phosphate + Citrulline + 2 H+ in the cytosol. Carbamoyl-phosphate:L-ornithine carbamoyltransferase (EC 2.1.3.3), encoded by peg_2047 or peg_2704.
- Succinyl-CoA + L-Arginine → N2-Succinyl-L-arginine + H+ + CoA in the cytosol. succinyl-CoA:L-arginine N2-succinyltransferase (EC 2.3.1.109), encoded by peg_2515.
- N2-Succinyl-L-arginine + 2 H2O + 2 H+ → 2 NH3 + N2-Succinyl-L-ornithine + CO2 in the cytosol. N2-succinyl-L-arginine iminohydrolase (decarboxylating) (EC 2.6.1.69, 3.5.3.23), encoded by peg_636.
- Ornithine → NH3 + H+ + L-Proline in the cytosol. L-Ornithine ammonia-lyase(cyclizing) (EC 4.3.1.12), encoded by peg_34 or peg_27 or peg_28.
- Allophanate + H2O + 3 H+ → 2 NH3 + 2 CO2 in the cytosol. Urea-1-carboxylate amidohydrolase (EC 3.5.1.54), encoded by peg_3534.